AGORA 1.03 Kluyvera ascorbata ATCC 33433: CoA synthesis
Organism: Kluyvera ascorbata ATCC 33433
13 reactions and 11 genes.

1. ATP:Pantothenate 4-Phosphotransferase (r0578)
   ATP + pantetheine ⇌ ADP + proton + Pantetheine 4-phosphate  (cytosol)
   Genes: g.241367.CDS.4357

2. Phosphopantetheine Adenylyltransferase (Ec 2.7.7.3) (PTPAT)
   ATP + proton + Pantetheine 4-phosphate → Dephospho-CoA + Diphosphate  (cytosol)
   Genes: g.241367.CDS.2871

3. Dephospho Coenzyme A Kinase (DPCOAK), EC 2.7.1.24
   ATP + Dephospho-CoA → ADP + Coenzyme A + proton  (cytosol)
   Genes: g.241367.CDS.1342

4. 2 dehydropantoate formaldehyde lyase 3 methyl 2 oxobutanoate forming (2DHPL)
   2-Dehydropantoate ⇌ 3-methyl-2-oxobutanoate + formaldehyde  (cytosol)
   Genes: g.241367.CDS.3077

5. 3-methyl-2-oxobutanoate hydroxymethyltransferase (MOHMT), EC 2.1.2.11
   3-methyl-2-oxobutanoate + Water + 5,10-Methylenetetrahydrofolate → 2-Dehydropantoate + 5,6,7,8-Tetrahydrofolate  (cytosol)
   Genes: g.241367.CDS.437 or g.241367.CDS.3077

6. 2 dehydropantoate 2 reductase (DPRr)
   2-Dehydropantoate + proton + Nicotinamide adenine dinucleotide phosphate - reduced ⇌ Nicotinamide adenine dinucleotide phosphate + (R)-Pantoate  (cytosol)
   Genes: g.241367.CDS.3160 or g.241367.CDS.2838 or g.241367.CDS.2838

7. pantothenate synthase (PANTS), EC 6.3.2.1
   beta-alanine + ATP + (R)-Pantoate → AMP + proton + (R)-Pantothenate + Diphosphate  (cytosol)
   Genes: g.241367.CDS.442

8. Pantothenate Kinase (PNTK), EC 2.7.1.33
   ATP + (R)-Pantothenate → D-4-Phosphopantothenate + ADP + proton  (cytosol)
   Genes: g.241367.CDS.4357 or g.241367.CDS.4357

9. Phosphopantothenate-Cysteine Ligase (PPNCL3), EC 6.3.2, 6.3.2.5
   D-4-Phosphopantothenate + ATP + L-cysteine → N-((R)-4-Phosphopantothenoyl)-L-cysteine + AMP + proton + Diphosphate  (cytosol)
   Genes: g.241367.CDS.3409

10. Phosphopantothenoylcysteine Decarboxylase (PPCDC), EC 4.1.1.36
   N-((R)-4-Phosphopantothenoyl)-L-cysteine + proton → carbon dioxide + Pantetheine 4-phosphate  (cytosol)
   Genes: g.241367.CDS.3409 and g.241367.CDS.3409

11. (R)-4-Phosphopantothenate:L-Cysteine Ligase Ec:6.3.2.5 (r0671)
   D-4-Phosphopantothenate + CTP + L-cysteine → N-((R)-4-Phosphopantothenoyl)-L-cysteine + CMP + proton + Diphosphate  (cytosol)
   Genes: g.241367.CDS.3409

12. acyl-carrier protein synthase (ACPS1), EC 2.7.8.7
   apoprotein + Coenzyme A → acyl carrier protein + proton + adenosine 3,5-bismonophosphate(4-)  (cytosol)
   Genes: g.241367.CDS.815

13. [acyl-carrier-protein] phosphodiesterase (ACPpds), EC 3.1.4.14
   acyl carrier protein + Water → apoprotein + proton + Pantetheine 4-phosphate  (cytosol)
   Genes: g.241367.CDS.2928

Genes: g.241367.CDS.3077, g.241367.CDS.815, g.241367.CDS.2928, g.241367.CDS.1342, g.241367.CDS.3160, g.241367.CDS.2838, g.241367.CDS.437, g.241367.CDS.442, g.241367.CDS.4357, g.241367.CDS.3409, g.241367.CDS.2871